Citrate cycle (TCA cycle) in an organism or community that the file does not name
Subsystem of ptrich_4.1 (samseaver/Biochem_Informed_Mechanistic_Gradient_Opt), a genome-scale metabolic model of an organism or community that the file does not name. It holds 10 reactions and 14 genes.
The model file names no subsystems; reactions are grouped by the subsystem or pathway that their identifiers have in BiGG, VMH, KEGG or MetaCyc, so a group may be only a fragment of its pathway.

- NAD + L-Malate -> NADH + Oxaloacetate + H+ in the stroma. (S)-malate:NAD+ oxidoreductase (EC 1.1.1.299, 1.1.1.37), encoded by Potri.004G112800 or Potri.017G102000 or Potri.017G101900.
- NADH + Oxaloacetate + H+ -> NAD + L-Malate in the stroma. (S)-malate:NAD+ oxidoreductase (EC 1.1.1.299, 1.1.1.37), no gene assigned.
- ATP + CoA + Citrate -> ADP + Phosphate + Acetyl-CoA + Oxaloacetate in the cytosol. ATP:citrate oxaloacetate-lyase ((pro-3S)-CH2COO- ->acetyl-CoA) (EC 2.3.3.8), encoded by (Potri.008G188900 or Potri.005G004900 or Potri.013G004400 or Potri.010G042700) and (Potri.008G105300 or Potri.010G145766).
- ADP + Phosphate + Acetyl-CoA + Oxaloacetate -> ATP + CoA + Citrate in the cytosol. ATP:citrate oxaloacetate-lyase ((pro-3S)-CH2COO- ->acetyl-CoA) (EC 2.3.3.8), no gene assigned.
- L-Malate -> H2O + Fumarate in the cytosol. (S)-Malate hydro-lyase (EC 4.2.1.2), encoded by Potri.002G201300.
- H2O + Fumarate -> L-Malate in the cytosol. (S)-Malate hydro-lyase (EC 4.2.1.2), no gene assigned.
- Citrate -> H2O + cis-Aconitate in the stroma. citrate hydro-lyase (EC 4.2.1.3, 4.2.1.4), encoded by Potri.002G229200 or Potri.014G153400 or Potri.007G060900 or Potri.005G108100.
- H2O + cis-Aconitate -> Citrate in the stroma. citrate hydro-lyase (EC 4.2.1.3, 4.2.1.4), no gene assigned.
- H2O + cis-Aconitate -> D-threo-Isocitric acid in the stroma. 2-methylaconitate hydratase (EC 4.2.1.3), no gene assigned.
- D-threo-Isocitric acid -> H2O + cis-Aconitate in the stroma. 2-methylaconitate hydratase (EC 4.2.1.3), encoded by Potri.002G229200 or Potri.014G153400 or Potri.007G060900 or Potri.005G108100.

Genes: Potri.004G112800, Potri.017G102000, Potri.017G101900, Potri.008G188900, Potri.005G004900, Potri.013G004400, Potri.010G042700, Potri.008G105300, Potri.010G145766, Potri.002G201300, Potri.002G229200, Potri.014G153400, Potri.007G060900, Potri.005G108100